Alanine and Aspartate Metabolism in an organism or community that the file does not name
Subsystem of SRR9220085.asm1 (Gibbons-Lab/2021_microbiome_course_data), a genome-scale metabolic model of an organism or community that the file does not name. It holds 5 reactions and 11 genes.
The model file names no subsystems; reactions are grouped by the subsystem or pathway that their identifiers have in BiGG, VMH, KEGG or MetaCyc, so a group may be only a fragment of its pathway.

reaction | equation | compartment | EC | gene rule | PMID
Alanine racemase | L-Alanine <-> D-Alanine | cytosol | 5.1.1.1 | k141_11_23 or k141_17_41 | -
L-alanine transaminase | 2-Oxoglutarate + L-Alanine <-> L-Glutamate + Pyruvate | cytosol | 2.6.1.2 | k141_10_19 or k141_11_411 | -
Aspartate transaminase | 2-Oxoglutarate + L-Aspartate <-> L-Glutamate + Oxaloacetate | cytosol | 2.6.1.1 | k141_10_19 or k141_11_39 or k141_11_411 or k141_20_259 or k141_23_204 or k141_23_254 | -
L-asparaginase | L-Asparagine + H2O -> L-Aspartate + Ammonium | cytosol | 3.5.1.1, 3.5.1.38, 3.5.5.4 | k141_11_322 or k141_20_210 or k141_23_416 | -
Asparagine synthase (glutamine-hydrolysing) | L-Aspartate + ATP + L-Glutamine + H2O -> AMP + L-Asparagine + L-Glutamate + H+ + Diphosphate | cytosol | 6.3.5.4 | k141_11_322 | -